Organism: Pseudomonas aeruginosa PAO1
Source: PAMDB

## Proteins
Glycerol-3-phosphate acyltransferase (plsB, PA3673); Phosphatidylserine decarboxylase proenzyme (psd, PA4957)

## Metabolites
Coenzyme A; Phosphate; Dihydroxyacetone phosphate; L-Serine; Carbon dioxide; Water; NADP; NADPH; Pyrophosphate; Hydrogen Ion; PE(14:0/16:0); PE(16:0/14:0); Cytidine triphosphate; Cytidine monophosphate; PG(16:1(9Z)/16:1(9Z)); PS(16:0/14:0); Glycerol 3-phosphate; PGP(16:1(9Z)/16:1(9Z)); Stearoyl-CoA; Ethanolamine

Pathway: phospholipid biosynthesis CL(16:1(9Z)/16:0/14:0/16:1(9Z))